# Metabolic pathways - Methanomethylovorans hollandica (part 3 of 4)
KEGG pathway mhz01100
Organism: Methanomethylovorans hollandica (Prokaryotes > Archaea > Methanobacteriota > Methanomethylovorans)
Derived from the reference map by orthology, which does not show that the pathway is active here.

## Methionine biosynthesis, aspartate => homoserine => methionine (module M00017, partly present)
9) L-Homocysteine <=> L-Methionine. 5-Methyltetrahydropteroyltri-L-glutamate + L-Homocysteine <=> Tetrahydropteroyltri-L-glutamate + L-Methionine (R04405, EC 2.1.1.14). Catalysed by 5-methyltetrahydropteroyltriglutamate--homocysteine methyltransferase: Metho_2427.

## Shikimate pathway, phosphoenolpyruvate + erythrose-4P => chorismate (module M00022, partly present)
1) Phosphoenolpyruvate + D-Erythrose 4-phosphate <=> 2-Dehydro-3-deoxy-D-arabino-heptonate 7-phosphate. Reaction R01826. No gene is listed for this step.
2) 2-Dehydro-3-deoxy-D-arabino-heptonate 7-phosphate <=> 3-Dehydroquinate. Reaction R03083. No gene is listed for this step.
3) 3-Dehydroquinate <=> 3-Dehydroshikimate. 3-Dehydroquinate <=> 3-Dehydroshikimate + H2O (R03084, EC 4.2.1.10). Catalysed by 3-dehydroquinate dehydratase I: Metho_0266.
4) 3-Dehydroshikimate <=> Shikimate. Shikimate + NADP+ <=> 3-Dehydroshikimate + NADPH + H+ (R02413, EC 1.1.1.25). Catalysed by shikimate dehydrogenase: Metho_0265.
5) Shikimate <=> Shikimate 3-phosphate. ATP + Shikimate <=> ADP + Shikimate 3-phosphate (R02412, EC 2.7.1.71). Catalysed by shikimate kinase: Metho_0506, Metho_0727.
6) Shikimate 3-phosphate <=> 5-O-(1-Carboxyvinyl)-3-phosphoshikimate. Phosphoenolpyruvate + Shikimate 3-phosphate <=> Orthophosphate + 5-O-(1-Carboxyvinyl)-3-phosphoshikimate (R03460, EC 2.5.1.19). Catalysed by 3-phosphoshikimate 1-carboxyvinyltransferase: Metho_1672.
7) 5-O-(1-Carboxyvinyl)-3-phosphoshikimate <=> Chorismate. 5-O-(1-Carboxyvinyl)-3-phosphoshikimate <=> Chorismate + Orthophosphate (R01714, EC 4.2.3.5). Catalysed by chorismate synthase: Metho_1004.

## Thiamine biosynthesis, prokaryotes, AIR (+ DXP/tyrosine) => TMP/TPP (module M00127, partly present)
1) Sulfur-carrier protein <=> Adenylyl-[sulfur-carrier protein]. Reaction R07459. No gene is listed for this step.
2) Adenylyl-[sulfur-carrier protein] <=> Thiocarboxy-[sulfur-carrier protein]. [Enzyme]-S-sulfanylcysteine + Adenylyl-[sulfur-carrier protein] + Reduced acceptor <=> AMP + Thiocarboxy-[sulfur-carrier protein] + [Enzyme]-cysteine + Acceptor (R07461, EC 2.8.1.4). Catalysed by tRNA uracil 4-sulfurtransferase: Metho_0496.
3) New starting compound: L-Tyrosine <=> Iminoglycine. Reaction R10246. No gene is listed for this step.
4) 1-Deoxy-D-xylulose 5-phosphate + Iminoglycine + Thiocarboxy-[sulfur-carrier protein] <=> 2-[(2R,5Z)-2-Carboxy-4-methylthiazol-5(2H)-ylidene]ethyl phosphate. Reaction R10247. No gene is listed for this step.
5) 2-[(2R,5Z)-2-Carboxy-4-methylthiazol-5(2H)-ylidene]ethyl phosphate <=> 2-(2-Carboxy-4-methylthiazol-5-yl)ethyl phosphate. Reaction R09977. No gene is listed for this step.
6) New starting compound: Aminoimidazole ribotide <=> 4-Amino-2-methyl-5-(phosphooxymethyl)pyrimidine. Aminoimidazole ribotide + S-Adenosyl-L-methionine <=> 4-Amino-2-methyl-5-(phosphooxymethyl)pyrimidine + 5'-Deoxyadenosine + L-Methionine + Formate + CO (R03472, EC 4.1.99.17). Catalysed by phosphomethylpyrimidine synthase: Metho_0074, Metho_1785.
7) 4-Amino-2-methyl-5-(phosphooxymethyl)pyrimidine <=> 4-Amino-5-hydroxymethyl-2-methylpyrimidine diphosphate. Reaction R04509 (Metho_0714), as in step 3 of module M00899.
8) 4-Amino-5-hydroxymethyl-2-methylpyrimidine diphosphate + 2-(2-Carboxy-4-methylthiazol-5-yl)ethyl phosphate <=> Thiamin monophosphate. 4-Amino-5-hydroxymethyl-2-methylpyrimidine diphosphate + 2-(2-Carboxy-4-methylthiazol-5-yl)ethyl phosphate <=> Thiamin monophosphate + Diphosphate + CO2 (R10712, EC 2.5.1.3). Catalysed by thiamine-phosphate pyrophosphorylase: Metho_1590; hydroxymethylpyrimidine kinase / phosphomethylpyrimidine kinase / thiamine-phosphate diphosphorylase: Metho_0714.
9) Thiamin monophosphate <=> Thiamin diphosphate. ATP + Thiamin monophosphate <=> ADP + Thiamin diphosphate (R00617, EC 2.7.4.16). Catalysed by thiamine-monophosphate kinase: Metho_2113.

## Pyrimidine deoxyribonucleotide biosynthesis, UDP => dTTP (module M00938, partly present)
1) UDP <=> dUDP. Reaction R02018. No gene is listed for this step.
2) dUDP <=> dUTP. ATP + dUDP <=> ADP + dUTP (R02331, EC 2.7.4.6). Catalysed by nucleoside-diphosphate kinase: Metho_1518.
3) dUTP <=> dUMP. dUTP + H2O <=> dUMP + Diphosphate (R02100, EC 3.6.1.23). Catalysed by dUTP diphosphatase: Metho_0255.
4) dUMP <=> dTMP. dUMP + 5,10-Methylenetetrahydrofolate <=> Dihydrofolate + dTMP (R02101, EC 2.1.1.45). Catalysed by thymidylate synthase: Metho_0661.
5) dTMP <=> dTDP. ATP + dTMP <=> ADP + dTDP (R02094, EC 2.7.4.9). Catalysed by dTMP kinase: Metho_1720.
6) dTDP <=> dTTP. ATP + dTDP <=> ADP + dTTP (R02093, EC 2.7.4.6). Catalysed by nucleoside-diphosphate kinase: Metho_1518.

## Riboflavin biosynthesis, fungi, GTP => riboflavin/FMN/FAD (module M00911, partly present)
1) GTP <=> 2,5-Diamino-6-(5-phospho-D-ribosylamino)pyrimidin-4(3H)-one. Reaction R00425. No gene is listed for this step.
2) 2,5-Diamino-6-(5-phospho-D-ribosylamino)pyrimidin-4(3H)-one => 2,5-Diamino-6-(5-phospho-D-ribitylamino)pyrimidin-4(3H)-one. 2,5-Diamino-6-(5-phospho-D-ribosylamino)pyrimidin-4(3H)-one + NADH + H+ <=> 2,5-Diamino-6-(5-phospho-D-ribitylamino)pyrimidin-4(3H)-one + NAD+ (R09375, EC 1.1.1.302). Catalysed by 2,5-diamino-6-(ribosylamino)-4(3H)-pyrimidinone 5'-phosphate reductase: Metho_2197. Alternatively: 2,5-Diamino-6-(5-phospho-D-ribosylamino)pyrimidin-4(3H)-one + NADPH + H+ <=> 2,5-Diamino-6-(5-phospho-D-ribitylamino)pyrimidin-4(3H)-one + NADP+ (R09376, EC 1.1.1.302). Catalysed by 2,5-diamino-6-(ribosylamino)-4(3H)-pyrimidinone 5'-phosphate reductase: Metho_2197.
3) 2,5-Diamino-6-(5-phospho-D-ribitylamino)pyrimidin-4(3H)-one <=> 5-Amino-6-(5'-phospho-D-ribitylamino)uracil. Reaction R09377. No gene is listed for this step.
4) 5-Amino-6-(5'-phospho-D-ribitylamino)uracil <=> 5-Amino-6-(1-D-ribitylamino)uracil. Reaction R07280. No gene is listed for this step.
5) New starting compound: D-Ribulose 5-phosphate <=> L-3,4-Dihydroxybutan-2-one 4-phosphate. D-Ribulose 5-phosphate <=> L-3,4-Dihydroxybutan-2-one 4-phosphate + Formate (R07281, EC 4.1.99.12). Catalysed by 3,4-dihydroxy 2-butanone 4-phosphate synthase: Metho_0114.
6) 5-Amino-6-(1-D-ribitylamino)uracil + L-3,4-Dihydroxybutan-2-one 4-phosphate <=> 6,7-Dimethyl-8-(D-ribityl)lumazine. 5-Amino-6-(1-D-ribitylamino)uracil + L-3,4-Dihydroxybutan-2-one 4-phosphate <=> 6,7-Dimethyl-8-(D-ribityl)lumazine + 2 H2O + Orthophosphate (R04457, EC 2.5.1.78). Catalysed by 6,7-dimethyl-8-ribityllumazine synthase: Metho_0922.
7) 6,7-Dimethyl-8-(D-ribityl)lumazine <=> Riboflavin. 2 6,7-Dimethyl-8-(D-ribityl)lumazine <=> Riboflavin + 5-Amino-6-(1-D-ribitylamino)uracil (R00066, EC 2.5.1.9). Catalysed by riboflavin synthase: Metho_0921.
8) Riboflavin <=> FMN. Reaction R00549. No gene is listed for this step.
9) FMN <=> FAD. ATP + FMN <=> Diphosphate + FAD (R00161, EC 2.7.7.2). Catalysed by FAD synthetase: Metho_0924.

## Deoxyribonucleotide biosynthesis, ADP/GDP/CDP/UDP => dATP/dGTP/dCTP/dUTP (module M00053, partly present)
1) ADP <=> dADP. Reaction R02017. No gene is listed for this step.
2) dADP <=> dATP. ATP + dADP <=> ADP + dATP (R01137, EC 2.7.4.6). Catalysed by nucleoside-diphosphate kinase: Metho_1518.
3) New starting compound: GDP <=> dGDP. Reaction R02019. No gene is listed for this step.
4) dGDP <=> dGTP. ATP + dGDP <=> ADP + dGTP (R01857, EC 2.7.4.6). Catalysed by nucleoside-diphosphate kinase: Metho_1518.
5) New starting compound: CDP <=> dCDP. Reaction R02024. No gene is listed for this step.
6) dCDP <=> dCTP. ATP + dCDP <=> ADP + dCTP (R02326, EC 2.7.4.6). Catalysed by nucleoside-diphosphate kinase: Metho_1518.
7) New starting compound: UDP <=> dUDP. Reaction R02018. No gene is listed for this step.
8) dUDP <=> dUTP. Reaction R02331 (Metho_1518), as in step 2 of module M00938.

## Phenylalanine biosynthesis, chorismate => phenylpyruvate => phenylalanine (module M00024, partly present)
1) Chorismate <=> Prephenate (R01715, EC 5.4.99.5). Catalysed by chorismate mutase: Metho_0726.
2) Prephenate <=> Phenylpyruvate. Prephenate <=> Phenylpyruvate + H2O + CO2 (R01373, EC 4.2.1.51). Catalysed by prephenate dehydratase: Metho_1131.
3) Phenylpyruvate <=> L-Phenylalanine. L-Phenylalanine + 2-Oxoglutarate <=> Phenylpyruvate + L-Glutamate (R00694, EC 2.6.1.1, 2.6.1.9). Catalysed by aspartate aminotransferase: Metho_0198, Metho_0923; histidinol-phosphate aminotransferase: Metho_0451.

## Tyrosine biosynthesis, chorismate => HPP => tyrosine (module M00025, partly present)
1) Chorismate <=> Prephenate. Reaction R01715 (Metho_0726), as in step 1 of module M00024.
2) Prephenate <=> 3-(4-Hydroxyphenyl)pyruvate. Prephenate + NAD+ <=> 3-(4-Hydroxyphenyl)pyruvate + CO2 + NADH + H+ (R01728, EC 1.3.1.12). Catalysed by prephenate dehydrogenase: Metho_0264.
3) 3-(4-Hydroxyphenyl)pyruvate <=> L-Tyrosine. L-Tyrosine + 2-Oxoglutarate <=> 3-(4-Hydroxyphenyl)pyruvate + L-Glutamate (R00734, EC 2.6.1.1, 2.6.1.9). Catalysed by aspartate aminotransferase: Metho_0198, Metho_0923; histidinol-phosphate aminotransferase: Metho_0451.

## Guanine ribonucleotide biosynthesis, IMP => GDP,GTP (module M00050, partly present)
1) IMP <=> Xanthosine 5'-phosphate. Reaction R01130. No gene is listed for this step.
2) Xanthosine 5'-phosphate <=> GMP. ATP + Xanthosine 5'-phosphate + Ammonia <=> AMP + Diphosphate + GMP (R01230, EC 6.3.5.2). Catalysed by GMP synthase (glutamine-hydrolysing): Metho_0270, Metho_0287. Alternatively: ATP + Xanthosine 5'-phosphate + L-Glutamine + H2O <=> AMP + Diphosphate + GMP + L-Glutamate (R01231, EC 6.3.5.2). Catalysed by GMP synthase (glutamine-hydrolysing): Metho_0270, Metho_0287.
3) GMP <=> GDP. Reaction R00332. No gene is listed for this step.
4) GDP <=> GTP. ATP + GDP <=> ADP + GTP (R00330, EC 2.7.4.6). Catalysed by nucleoside-diphosphate kinase: Metho_1518.

## C1-unit interconversion, prokaryotes (module M00140, partly present)
1) Tetrahydrofolate <=> 5,10-Methylenetetrahydrofolate. 5,10-Methylenetetrahydrofolate + Glycine + H2O <=> Tetrahydrofolate + L-Serine (R00945, EC 2.1.2.1). Catalysed by glycine hydroxymethyltransferase: Metho_2321.
2) 5,10-Methylenetetrahydrofolate <=> 5,10-Methenyltetrahydrofolate. 5,10-Methylenetetrahydrofolate + NADP+ <=> 5,10-Methenyltetrahydrofolate + NADPH (R01220, EC 1.5.1.5). Catalysed by methylenetetrahydrofolate dehydrogenase (NADP+) / methenyltetrahydrofolate cyclohydrolase: Metho_2320.
3) 5,10-Methenyltetrahydrofolate <=> 10-Formyltetrahydrofolate. 5,10-Methenyltetrahydrofolate + H2O <=> 10-Formyltetrahydrofolate + H+ (R01655, EC 3.5.4.9). Catalysed by methylenetetrahydrofolate dehydrogenase (NADP+) / methenyltetrahydrofolate cyclohydrolase: Metho_2320.
4) 10-Formyltetrahydrofolate <=> Tetrahydrofolate. Reaction R00943. No gene is listed for this step.

## UDP-GalNAc biosynthesis, Fru-6P => UDP-GalNAc (module M01002, partly present)
1) D-Fructose 6-phosphate <=> D-Glucosamine 6-phosphate. Reaction R00768 (Metho_1849), as in step 1 of module M00909.
2) D-Glucosamine 6-phosphate <=> D-Galactosamine 6-phosphate. Reaction R12220. No gene is listed for this step.
3) D-Galactosamine 6-phosphate <=> alpha-D-Galactosamine 1-phosphate. Reaction R12221. No gene is listed for this step.
4) alpha-D-Galactosamine 1-phosphate <=> N-Acetyl-alpha-D-galactosamine 1-phosphate. Acetyl-CoA + alpha-D-Galactosamine 1-phosphate <=> CoA + N-Acetyl-alpha-D-galactosamine 1-phosphate (R12242, EC 2.3.1.276). Catalysed by UDP-N-acetylglucosamine diphosphorylase / glucose-1-phosphate thymidylyltransferase / UDP-N-acetylgalactosamine diphosphorylase / glucosamine-1-phosphate N-acetyltransferase / galactosamine-1-phosphate N-acetyltransferase: Metho_1847.
5) N-Acetyl-alpha-D-galactosamine 1-phosphate <=> UDP-N-acetyl-D-galactosamine. UTP + N-Acetyl-alpha-D-galactosamine 1-phosphate <=> Diphosphate + UDP-N-acetyl-D-galactosamine (R10183, EC 2.7.7.83). Catalysed by UDP-N-acetylglucosamine diphosphorylase / glucose-1-phosphate thymidylyltransferase / UDP-N-acetylgalactosamine diphosphorylase / glucosamine-1-phosphate N-acetyltransferase / galactosamine-1-phosphate N-acetyltransferase: Metho_1847.

## Serine biosynthesis, glycerate-3P => serine (module M00020, partly present)
1) 3-Phospho-D-glycerate <=> 3-Phosphonooxypyruvate. 3-Phospho-D-glycerate + NAD+ <=> 3-Phosphonooxypyruvate + NADH + H+ (R01513, EC 1.1.1.95). Catalysed by D-3-phosphoglycerate dehydrogenase / 2-oxoglutarate reductase: Metho_1646.
2) 3-Phosphonooxypyruvate <=> O-Phospho-L-serine. Reaction R04173. No gene is listed for this step.
3) O-Phospho-L-serine <=> L-Serine. O-Phospho-L-serine + H2O <=> L-Serine + Orthophosphate (R00582, EC 3.1.3.3). Catalysed by phosphoserine phosphatase: Metho_0242.

## Methionine degradation (module M00035, partly present)
1) L-Methionine <=> S-Adenosyl-L-methionine. Orthophosphate + Diphosphate + S-Adenosyl-L-methionine <=> ATP + L-Methionine + H2O (R00177, EC 2.5.1.6). Catalysed by S-adenosylmethionine synthetase: Metho_0094.
2) S-Adenosyl-L-methionine <=> S-Adenosyl-L-homocysteine. S-Adenosyl-L-methionine + DNA cytosine <=> S-Adenosyl-L-homocysteine + 5-Methylcytosine in DNA (R04858, EC 2.1.1.37). Catalysed by DNA (cytosine-5)-methyltransferase 1: Metho_2701, Metho_2718.
3) S-Adenosyl-L-homocysteine <=> L-Homocysteine. Reaction R00192. No gene is listed for this step.
4) L-Serine + L-Homocysteine <=> L-Cystathionine. Reaction R01290. No gene is listed for this step.

## Polyamine biosynthesis, arginine => agmatine => putrescine => spermidine (module M00133, partly present)
1) L-Arginine <=> Agmatine. L-Arginine <=> Agmatine + CO2 (R00566, EC 4.1.1.19). Catalysed by arginine decarboxylase: Metho_1360.
2) Agmatine <=> Putrescine. Agmatine + H2O <=> Putrescine + Urea (R01157, EC 3.5.3.11). Catalysed by agmatinase: Metho_0170.
3) New starting compound: S-Adenosyl-L-methionine <=> S-Adenosylmethioninamine. Reaction R00178. No gene is listed for this step.
4) S-Adenosylmethioninamine + Putrescine <=> Spermidine. Reaction R01920. No gene is listed for this step.

## UDP-Glc biosynthesis, Glc => UDP-Glc (module M00549, partly present)
1) alpha-D-Glucose <=> alpha-D-Glucose 6-phosphate. Reaction R01786 or R02189. No gene is listed for this step.
2) alpha-D-Glucose 6-phosphate <=> D-Glucose 1-phosphate. D-Glucose 1-phosphate <=> alpha-D-Glucose 6-phosphate (R00959, EC 5.4.2.2). Catalysed by phosphomannomutase / phosphoglucomutase: Metho_2209.
3) D-Glucose 1-phosphate <=> UDP-glucose. UTP + D-Glucose 1-phosphate <=> Diphosphate + UDP-glucose (R00289, EC 2.7.7.9). Catalysed by UTP--glucose-1-phosphate uridylyltransferase: Metho_0488.

## Galactose degradation, Leloir pathway, galactose => alpha-D-glucose-1P (module M00632, partly present)
1) D-Galactose <=> alpha-D-Galactose. Reaction R10619. No gene is listed for this step.
2) alpha-D-Galactose <=> alpha-D-Galactose 1-phosphate. Reaction R01092. No gene is listed for this step.
3) alpha-D-Galactose 1-phosphate + UDP-glucose <=> UDP-alpha-D-galactose + D-Glucose 1-phosphate. UDP-glucose + alpha-D-Galactose 1-phosphate <=> D-Glucose 1-phosphate + UDP-alpha-D-galactose (R00955, EC 2.7.7.12). Catalysed by UDPglucose--hexose-1-phosphate uridylyltransferase: Metho_1097.
4) UDP-alpha-D-galactose <=> UDP-glucose. UDP-glucose <=> UDP-alpha-D-galactose (R00291, EC 5.1.3.2). Catalysed by UDP-glucose 4-epimerase: Metho_1724, Metho_1795.

## Glycogen degradation, glycogen => glucose-6P (module M00855, partly present)
1) Starch <=> D-Glucose 1-phosphate. Starch + Orthophosphate <=> Amylose + D-Glucose 1-phosphate (R02111, EC 2.4.1.1). Catalysed by glycogen phosphorylase: Metho_1107.
2) D-Glucose 1-phosphate <=> D-Glucose 6-phosphate (R08639, EC 5.4.2.2). Catalysed by phosphomannomutase / phosphoglucomutase: Metho_2209.

## Guanine ribonucleotide degradation, GMP => Urate (module M00959, partly present)
1) GMP <=> Guanosine. GMP + H2O <=> Guanosine + Orthophosphate (R01227, EC 3.1.3.5). Catalysed by 5'/3'-nucleotidase: Metho_0467.
2) Guanosine <=> Guanine. Reaction R02147. No gene is listed for this step.
3) Guanine <=> Xanthine. Guanine + H2O <=> Xanthine + Ammonia (R01676, EC 3.5.4.3). Catalysed by guanine deaminase: Metho_1134.
4) Xanthine <=> Urate. Reaction R02103 or R02107. No gene is listed for this step.

## Further reactions
  Acetoacetyl-[acp] <=> (3R)-3-Hydroxybutanoyl-[acyl-carrier protein]. (3R)-3-Hydroxybutanoyl-[acyl-carrier protein] + NADP+ <=> Acetoacetyl-[acp] + NADPH + H+ (R04533, EC 1.1.1.100). Catalysed by 3-oxoacyl-[acyl-carrier protein] reductase: Metho_2449.
  3-Oxohexanoyl-[acp] <=> (3R)-3-Hydroxyhexanoyl-[acyl-carrier protein]. (3R)-3-Hydroxyhexanoyl-[acyl-carrier protein] + NADP+ <=> 3-Oxohexanoyl-[acp] + NADPH + H+ (R04953, EC 1.1.1.100). Catalysed by 3-oxoacyl-[acyl-carrier protein] reductase: Metho_2449.
  3-Oxooctanoyl-[acp] <=> (3R)-3-Hydroxyoctanoyl-[acyl-carrier protein]. (3R)-3-Hydroxyoctanoyl-[acyl-carrier protein] + NADP+ <=> 3-Oxooctanoyl-[acp] + NADPH + H+ (R04536, EC 1.1.1.100). Catalysed by 3-oxoacyl-[acyl-carrier protein] reductase: Metho_2449.
  3-Oxodecanoyl-[acp] <=> (3R)-3-Hydroxydecanoyl-[acyl-carrier protein]. (3R)-3-Hydroxydecanoyl-[acyl-carrier protein] + NADP+ <=> 3-Oxodecanoyl-[acp] + NADPH (R04534, EC 1.1.1.100). Catalysed by 3-oxoacyl-[acyl-carrier protein] reductase: Metho_2449.
  3-Oxododecanoyl-[acp] <=> (3R)-3-Hydroxydodecanoyl-[acyl-carrier protein]. (3R)-3-Hydroxydodecanoyl-[acyl-carrier protein] + NADP+ <=> 3-Oxododecanoyl-[acp] + NADPH + H+ (R04964, EC 1.1.1.100). Catalysed by 3-oxoacyl-[acyl-carrier protein] reductase: Metho_2449.
  3-Oxotetradecanoyl-[acp] <=> (3R)-3-Hydroxytetradecanoyl-[acyl-carrier protein]. (3R)-3-Hydroxytetradecanoyl-[acyl-carrier protein] + NADP+ <=> 3-Oxotetradecanoyl-[acp] + NADPH + H+ (R04566, EC 1.1.1.100). Catalysed by 3-oxoacyl-[acyl-carrier protein] reductase: Metho_2449.
  3-Oxohexadecanoyl-[acp] <=> (3R)-3-Hydroxypalmitoyl-[acyl-carrier protein]. (3R)-3-Hydroxypalmitoyl-[acyl-carrier protein] + NADP+ <=> 3-Oxohexadecanoyl-[acp] + NADPH + H+ (R04543, EC 1.1.1.100). Catalysed by 3-oxoacyl-[acyl-carrier protein] reductase: Metho_2449.
  3-Oxohexanoyl-CoA <=> Butanoyl-CoA + Acetyl-CoA. Acetyl-CoA + Butanoyl-CoA <=> CoA + 3-Oxohexanoyl-CoA (R01177, EC 2.3.1.9). Catalysed by acetyl-CoA C-acetyltransferase: Metho_2374.
  2-Oxoglutarate <=> L-Glutamate. L-Glutamate + NADP+ + H2O <=> 2-Oxoglutarate + Ammonia + NADPH + H+ (R00248, EC 1.4.1.13, 1.4.1.3). Catalysed by glutamate dehydrogenase (NAD(P)+): Metho_0754; glutamate synthase (NADPH) small chain: Metho_0491.
  7,8-Dihydroneopterin <=> 6-(Hydroxymethyl)-7,8-dihydropterin. 7,8-Dihydroneopterin <=> Glycolaldehyde + 6-(Hydroxymethyl)-7,8-dihydropterin (R03504, EC 4.1.2.25). Catalysed by dihydroneopterin aldolase: Metho_0452.
  6-(Hydroxymethyl)-7,8-dihydropterin <=> 6-Hydroxymethyl-7,8-dihydropterin diphosphate. ATP + 6-(Hydroxymethyl)-7,8-dihydropterin <=> AMP + 6-Hydroxymethyl-7,8-dihydropterin diphosphate (R03503, EC 2.7.6.3). Catalysed by 2-amino-4-hydroxy-6-hydroxymethyldihydropteridine diphosphokinase: Metho_1547.
  6-(Hydroxymethyl)-7,8-dihydropterin <=> Dihydropteroate. 6-(Hydroxymethyl)-7,8-dihydropterin + 4-Aminobenzoate <=> Dihydropteroate + H2O (R03066, EC 2.5.1.15). Catalysed by dihydropteroate synthase: Metho_2319.
  6-Hydroxymethyl-7,8-dihydropterin diphosphate <=> Dihydropteroate. 6-Hydroxymethyl-7,8-dihydropterin diphosphate + 4-Aminobenzoate <=> Diphosphate + Dihydropteroate (R03067, EC 2.5.1.15). Catalysed by dihydropteroate synthase: Metho_2319.
  S-Methyl-5-thio-D-ribose 1-phosphate <=> S-Methyl-5-thio-D-ribulose 1-phosphate (R04420, EC 5.3.1.23). Catalysed by methylthioribose-1-phosphate isomerase: Metho_2104.
  5-Oxopentanoate <=> Glutarate. 5-Oxopentanoate + NAD+ + H2O <=> Glutarate + NADH + H+ (R02401, EC 1.2.1.20). Catalysed by succinate-semialdehyde dehydrogenase / glutarate-semialdehyde dehydrogenase: Metho_2357.
  D-Glycerate <=> 2-Phospho-D-glycerate. D-Glycerate + ATP <=> 2-Phospho-D-glycerate + ADP (R08572, EC 2.7.1.165). Catalysed by glycerate 2-kinase: Metho_1939.
  alpha-D-Glucose 6-phosphate <=> beta-D-Glucose 6-phosphate (R02739, EC 5.3.1.9). Catalysed by glucose-6-phosphate isomerase, archaeal: Metho_2066.
  2-Phosphoglycolate <=> Glycolate. 2-Phosphoglycolate + H2O <=> Glycolate + Orthophosphate (R01334, EC 3.1.3.18). Catalysed by phosphoglycolate phosphatase: Metho_2284.
  Glycolate + Oxygen <=> Glyoxylate + Hydrogen peroxide (R00475, EC 1.1.3.15). Catalysed by glycolate dehydrogenase FAD-linked subunit: Metho_2409.
  3-Ketoglutaryl-[acp] methyl ester <=> 3-Hydroxyglutaryl-[acp] methyl ester. 3-Ketoglutaryl-[acp] methyl ester + NADPH + H+ <=> 3-Hydroxyglutaryl-[acp] methyl ester + NADP+ (R10116, EC 1.1.1.100). Catalysed by 3-oxoacyl-[acyl-carrier protein] reductase: Metho_2449.
  3-Ketopimeloyl-[acp] methyl ester <=> 3-Hydroxypimeloyl-[acp] methyl ester. 3-Ketopimeloyl-[acp] methyl ester + NADPH + H+ <=> 3-Hydroxypimeloyl-[acp] methyl ester + NADP+ (R10120, EC 1.1.1.100). Catalysed by 3-oxoacyl-[acyl-carrier protein] reductase: Metho_2449.
  4-Hydroxy-3-polyprenylbenzoate <=> 2-Polyprenylphenol. 2-Polyprenylphenol + CO2 <=> 4-Hydroxy-3-polyprenylbenzoate (R04985, EC 4.1.1.98). Catalysed by flavin prenyltransferase: Metho_2230.
  UDP-glucose <=> UDP-glucuronate. UDP-glucose + H2O + 2 NAD+ <=> UDP-glucuronate + 2 NADH + 2 H+ (R00286, EC 1.1.1.22). Catalysed by UDPglucose 6-dehydrogenase: Metho_2336.
  N-Succinyl-2-L-amino-6-oxoheptanedioate <=> N-Succinyl-LL-2,6-diaminoheptanedioate. N-Succinyl-LL-2,6-diaminoheptanedioate + 2-Oxoglutarate <=> N-Succinyl-2-L-amino-6-oxoheptanedioate + L-Glutamate (R04475, EC 2.6.1.17). Catalysed by acetylornithine/N-succinyldiaminopimelate aminotransferase: Metho_0450.
  Adenosyl cobyrinate a,c diamide <=> Adenosyl cobyrinate hexaamide. Adenosyl cobyrinate a,c diamide + 4 L-Glutamine + 4 ATP + 4 H2O <=> Adenosyl cobyrinate hexaamide + 4 L-Glutamate + 4 Orthophosphate + 4 ADP (R05225, EC 6.3.5.10). Catalysed by adenosylcobyric acid synthase: Metho_2187.
  Adenosyl cobyrinate hexaamide <=> Adenosyl cobinamide. ATP + Adenosyl cobyrinate hexaamide + (R)-1-Aminopropan-2-ol <=> ADP + Orthophosphate + Adenosyl cobinamide (R07302, EC 6.3.1.10). Catalysed by adenosylcobinamide-phosphate synthase: Metho_1541.
  Adenosyl cobyrinate hexaamide <=> Adenosyl cobinamide phosphate. Adenosyl cobyrinate hexaamide + D-1-Aminopropan-2-ol O-phosphate + ATP <=> Adenosyl cobinamide phosphate + ADP + Orthophosphate (R06529, EC 6.3.1.10). Catalysed by adenosylcobinamide-phosphate synthase: Metho_1541.
  Adenosyl cobinamide phosphate <=> Adenosine-GDP-cobinamide. Adenosyl cobinamide phosphate + GTP <=> Adenosine-GDP-cobinamide + Diphosphate (R05222, EC 2.7.7.62). Catalysed by adenosylcobinamide-phosphate guanylyltransferase: Metho_1544.
  Adenosine-GDP-cobinamide + alpha-Ribazole <=> Cobamide coenzyme. Cobamide coenzyme + GMP <=> Adenosine-GDP-cobinamide + alpha-Ribazole (R05223, EC 2.7.8.26). Catalysed by adenosylcobinamide-GDP ribazoletransferase: Metho_1543.
  Phenylacetic acid <=> Phenylacetyl-CoA. ATP + Phenylacetic acid + CoA <=> AMP + Diphosphate + Phenylacetyl-CoA (R02539, EC 6.2.1.30). Catalysed by phenylacetate-CoA ligase: Metho_0361, Metho_0535, Metho_1775, Metho_1893.
  (Z)-But-2-ene-1,2,3-tricarboxylate <=> (2S,3R)-3-Hydroxybutane-1,2,3-tricarboxylate. (2S,3R)-3-Hydroxybutane-1,2,3-tricarboxylate <=> (Z)-But-2-ene-1,2,3-tricarboxylate + H2O (R04425, EC 4.2.1.99). Catalysed by aconitate hydratase A / 2-methylisocitrate dehydratase: Metho_1110.
  L-Leucine <=> 4-Methyl-2-oxopentanoate. L-Leucine + 2-Oxoglutarate <=> 4-Methyl-2-oxopentanoate + L-Glutamate (R01090, EC 2.6.1.42). Catalysed by branched-chain amino acid aminotransferase: Metho_2300.
  Oxaloacetate <=> L-Aspartate. L-Aspartate + 2-Oxoglutarate <=> Oxaloacetate + L-Glutamate (R00355, EC 2.6.1.1). Catalysed by aspartate aminotransferase: Metho_0198, Metho_0923.
  Indoleglycerol phosphate <=> Indole. Indoleglycerol phosphate <=> Indole + D-Glyceraldehyde 3-phosphate (R02340, EC 4.2.1.20). Catalysed by tryptophan synthase alpha chain: Metho_0862; tryptophan synthase beta chain: Metho_0863; tryptophan synthase beta chain: Metho_1857.
  7,8-Dihydroneopterin 3'-triphosphate <=> 6-Carboxy-5,6,7,8-tetrahydropterin. 7,8-Dihydroneopterin 3'-triphosphate + H2O <=> 6-Carboxy-5,6,7,8-tetrahydropterin + Acetaldehyde + Triphosphate (R09959, EC 4.1.2.50). Catalysed by 6-pyruvoyltetrahydropterin/6-carboxytetrahydropterin synthase: Metho_1833.
  6-Carboxy-5,6,7,8-tetrahydropterin <=> 7-Carboxy-7-carbaguanine. 6-Carboxy-5,6,7,8-tetrahydropterin <=> 7-Carboxy-7-carbaguanine + Ammonia (R10002, EC 4.3.99.3). Catalysed by 7-carboxy-7-deazaguanine synthase: Metho_1834.
  7-Carboxy-7-carbaguanine <=> 7-Cyano-7-carbaguanine. 2 ATP + Ammonia + 7-Carboxy-7-carbaguanine <=> 2 AMP + 2 Diphosphate + 7-Cyano-7-carbaguanine (R09978, EC 6.3.4.20). Catalysed by 7-cyano-7-deazaguanine synthase: Metho_1836.
  5,10-Methylenetetrahydrofolate <=> 5-Methyltetrahydrofolate. 5-Methyltetrahydrofolate + NAD+ <=> 5,10-Methylenetetrahydrofolate + NADH + H+ (R07168, EC 1.5.1.54). Catalysed by methylenetetrahydrofolate reductase (NADH): Metho_2393.
  Tetrahydrofolate + Acetyl-CoA <=> CO + 5-Methyltetrahydrofolate. Tetrahydrofolate + Acetyl-CoA <=> 5-Methyltetrahydrofolate + CoA + CO (R10243, EC 2.1.1.258, 2.3.1.169). Catalysed by acetyl-CoA decarbonylase/synthase, CODH/ACS complex subunit delta: Metho_0979; acetyl-CoA decarbonylase/synthase, CODH/ACS complex subunit gamma: Metho_0980.
  Fumarate <=> Succinate. Fumarate + Coenzyme M + Coenzyme B <=> Succinate + Coenzyme M 7-mercaptoheptanoylthreonine-phosphate heterodisulfide (R10660, EC 1.3.4.1). Catalysed by fumarate reductase (CoM/CoB) subunit B: Metho_2408.
  IMP <=> Inosine. IMP + H2O <=> Inosine + Orthophosphate (R01126, EC 3.1.3.5). Catalysed by 5'/3'-nucleotidase: Metho_0467.
  AMP <=> Adenosine. AMP + H2O <=> Adenosine + Orthophosphate (R00183, EC 3.1.3.5). Catalysed by 5'/3'-nucleotidase: Metho_0467.
  Thiamin monophosphate <=> Thiamine. Thiamin monophosphate + H2O <=> Thiamine + Orthophosphate (R02135, EC 3.1.3.100). Catalysed by ribosome biogenesis GTPase / thiamine phosphate phosphatase: Metho_1307.
  2-trans,6-trans-Farnesal <=> Farnesoic acid. 2-trans,6-trans-Farnesal + NAD+ + H2O <=> Farnesoic acid + NADH + H+ (R08146, EC 1.2.1.3). Catalysed by aldehyde dehydrogenase (NAD+): Metho_0357.
  7,8-Dihydroneopterin 3'-triphosphate <=> 6-Pyruvoyltetrahydropterin. 7,8-Dihydroneopterin 3'-triphosphate <=> 6-Pyruvoyltetrahydropterin + Triphosphate (R04286, EC 4.2.3.12). Catalysed by 6-pyruvoyltetrahydropterin/6-carboxytetrahydropterin synthase: Metho_1833.
  Ammonia <=> L-Glutamine. ATP + L-Glutamate + Ammonia <=> ADP + Orthophosphate + L-Glutamine (R00253, EC 6.3.1.2). Catalysed by glutamine synthetase: Metho_0301, Metho_0307.
  (2R)-3-Sulfolactate <=> 3-Sulfopyruvate. (2R)-3-Sulfolactate + NAD+ <=> 3-Sulfopyruvate + NADH + H+ (R07136, EC 1.1.1.37). Catalysed by malate dehydrogenase: Metho_2062.
  3-Sulfopyruvate <=> Sulfoacetaldehyde. 3-Sulfopyruvate <=> Sulfoacetaldehyde + CO2 (R05774, EC 4.1.1.79). Catalysed by sulfopyruvate decarboxylase subunit alpha: Metho_1758; sulfopyruvate decarboxylase subunit beta: Metho_1757.
  Sulfoacetaldehyde <=> Coenzyme M. [Protein]-S-sulfanyl-L-cysteine + Sulfoacetaldehyde + 4 Reduced ferredoxin + 4 H+ <=> [Protein]-L-cysteine + Coenzyme M + 4 Oxidized ferredoxin (R09153, EC 2.8.1.17). Catalysed by sulfoacetaldehyde sulfurtransferase: Metho_2057.
  D-Glyceraldehyde <=> D-Glycerate. D-Glyceraldehyde + H2O + Oxidized ferredoxin <=> D-Glycerate + H+ + Reduced ferredoxin (R08571, EC 1.2.7.5). Catalysed by aldehyde:ferredoxin oxidoreductase: Metho_0168.
  L-Aspartate <=> beta-Alanine. L-Aspartate <=> beta-Alanine + CO2 (R00489, EC 4.1.1.11). Catalysed by tyrosine decarboxylase / aspartate 1-decarboxylase: Metho_2460.
  O-Phospho-L-homoserine <=> L-Threonine. O-Phospho-L-homoserine + H2O <=> L-Threonine + Orthophosphate (R01466, EC 4.2.3.1). Catalysed by threonine synthase: Metho_0651.
  3-Aminopropanal <=> beta-Alanine. 3-Aminopropanal + NAD+ + H2O <=> beta-Alanine + NADH + H+ (R00904, EC 1.2.1.3). Catalysed by aldehyde dehydrogenase (NAD+): Metho_0357.
  D-Glucose 1-phosphate <=> dTDP-glucose. dTTP + D-Glucose 1-phosphate <=> Diphosphate + dTDP-glucose (R02328, EC 2.7.7.24). Catalysed by glucose-1-phosphate thymidylyltransferase: Metho_1850; UDP-N-acetylglucosamine diphosphorylase / glucose-1-phosphate thymidylyltransferase / UDP-N-acetylgalactosamine diphosphorylase / glucosamine-1-phosphate N-acetyltransferase / galactosamine-1-phosphate N-acetyltransferase: Metho_1847.
  UDP-2,3-diacetamido-2,3-dideoxy-alpha-D-glucuronate <=> UDP-2,3-diacetamido-2,3-dideoxy-alpha-D-mannuronate (R09600, EC 5.1.3.23). Catalysed by UDP-GlcNAc3NAcA epimerase: Metho_1732.
  GDP-mannose <=> GDP-4-dehydro-6-deoxy-D-mannose. GDP-mannose <=> GDP-4-dehydro-6-deoxy-D-mannose + H2O (R00888, EC 4.2.1.47). Catalysed by GDPmannose 4,6-dehydratase: Metho_1978.
  1D-myo-Inositol 3-phosphate <=> myo-Inositol. 1D-myo-Inositol 3-phosphate + H2O <=> myo-Inositol + Orthophosphate (R01187, EC 3.1.3.25). Catalysed by myo-inositol-1(or 4)-monophosphatase: Metho_0888.
  N4-Acetylaminobutanal <=> 4-Acetamidobutanoate. N4-Acetylaminobutanal + NAD+ + H2O <=> 4-Acetamidobutanoate + NADH + H+ (R05050, EC 1.2.1.3). Catalysed by aldehyde dehydrogenase (NAD+): Metho_0357.
  3'-Phosphoadenylyl sulfate <=> Sulfite. Thioredoxin + 3'-Phosphoadenylyl sulfate <=> Thioredoxin disulfide + Sulfite + Adenosine 3',5'-bisphosphate (R02021, EC 1.8.4.8). Catalysed by phosphoadenosine phosphosulfate reductase: Metho_0142, Metho_0492.
  Sulfite <=> Hydrogen sulfide. Hydrogen sulfide + 3 NADP+ + 3 H2O <=> Sulfite + 3 NADPH + 3 H+ (R00858, EC 1.8.1.2). Catalysed by anaerobic sulfite reductase subunit C: Metho_0335.
  2,5-Dioxopentanoate <=> 2-Oxoglutarate. 2,5-Dioxopentanoate + NADP+ + H2O <=> 2-Oxoglutarate + NADPH + H+ (R00264, EC 1.2.1.3). Catalysed by aldehyde dehydrogenase (NAD+): Metho_0357.
  (S)-1-Pyrroline-5-carboxylate <=> L-Proline. L-Proline + NAD+ <=> (S)-1-Pyrroline-5-carboxylate + NADH + H+ (R01248, EC 1.5.1.2). Catalysed by pyrroline-5-carboxylate reductase: Metho_2205.
  Succinate semialdehyde <=> Succinate. Succinate semialdehyde + NAD+ + H2O <=> Succinate + NADH + H+ (R00713, EC 1.2.1.16). Catalysed by succinate-semialdehyde dehydrogenase / glutarate-semialdehyde dehydrogenase: Metho_2357.
  Succinate semialdehyde <=> Succinate. Succinate semialdehyde + NADP+ + H2O <=> Succinate + NADPH + H+ (R00714, EC 1.2.1.16, 1.2.1.79). Catalysed by succinate-semialdehyde dehydrogenase / glutarate-semialdehyde dehydrogenase: Metho_2357.
  Methanol <=> 2-(Methylthio)ethanesulfonate. Methanol + Coenzyme M <=> 2-(Methylthio)ethanesulfonate + H2O (R09098, EC 2.1.1.246, 2.1.1.90). Catalysed by methanol---5-hydroxybenzimidazolylcobamide Co-methyltransferase: Metho_0775, Metho_1601; [methyl-Co(III) methanol/glycine betaine-specific corrinoid protein]:coenzyme M methyltransferase: Metho_0761, Metho_0776, Metho_1260; methanol corrinoid protein: Metho_0774, Metho_1599, Metho_1600.
  Phosphatidylserine <=> Phosphatidylethanolamine. Phosphatidylserine <=> Phosphatidylethanolamine + CO2 (R02055, EC 4.1.1.65). Catalysed by phosphatidylserine decarboxylase: Metho_0454.
  L-Arogenate <=> L-Phenylalanine. L-Arogenate <=> L-Phenylalanine + H2O + CO2 (R00691, EC 4.2.1.51). Catalysed by prephenate dehydratase: Metho_1131.
  L-Ornithine <=> Putrescine. L-Ornithine <=> Putrescine + CO2 (R00670, EC 4.1.1.17). Catalysed by ornithine decarboxylase: Metho_0384.
  D-Ribose 5-phosphate <=> 5-Phospho-alpha-D-ribose 1-diphosphate. ATP + D-Ribose 5-phosphate <=> AMP + 5-Phospho-alpha-D-ribose 1-diphosphate (R01049, EC 2.7.6.1). Catalysed by ribose-phosphate pyrophosphokinase: Metho_0188.
  D-Ribose 5-phosphate + D-Glyceraldehyde 3-phosphate + L-Glutamine <=> Pyridoxal phosphate. D-Ribose 5-phosphate + D-Glyceraldehyde 3-phosphate + L-Glutamine <=> Pyridoxal phosphate + L-Glutamate + 3 H2O + Orthophosphate (R10089, EC 4.3.3.6). Catalysed by pyridoxal 5'-phosphate synthase pdxS subunit: Metho_1033; pyridoxal 5'-phosphate synthase pdxT subunit: Metho_1034.
  3-Oxostearoyl-[acp] <=> (3R)-3-Hydroxyoctadecanoyl-[acyl-carrier protein]. 3-Oxostearoyl-[acp] + NADPH + H+ <=> (3R)-3-Hydroxyoctadecanoyl-[acyl-carrier protein] + NADP+ (R07763, EC 1.1.1.100). Catalysed by 3-oxoacyl-[acyl-carrier protein] reductase: Metho_2449.
  CoA <=> Acyl-carrier protein. CoA + Apo-[acyl-carrier protein] <=> Adenosine 3',5'-bisphosphate + Acyl-carrier protein (R01625, EC 2.7.8.-). Catalysed by 4'-phosphopantetheinyl transferase: Metho_0798.
  L-Glutamate <=> L-Glutamine. L-Glutamine + H2O <=> L-Glutamate + Ammonia (R00256, EC 3.5.1.2, 6.3.5.5). Catalysed by carbamoyl-phosphate synthase large subunit: Metho_1084; carbamoyl-phosphate synthase small subunit: Metho_1083; phosphoribosylformylglycinamidine synthase subunit PurQ / glutaminase: Metho_1051.
  2-Oxoglutarate <=> L-Glutamate. 2 L-Glutamate + NADP+ <=> L-Glutamine + 2-Oxoglutarate + NADPH + H+ (R00114, EC 1.4.1.13). Catalysed by glutamate synthase (NADPH) small chain: Metho_0491.
  2-Oxoglutarate <=> L-Glutamate. L-Glutamate + NAD+ + H2O <=> 2-Oxoglutarate + Ammonia + NADH + H+ (R00243, EC 1.4.1.3). Catalysed by glutamate dehydrogenase (NAD(P)+): Metho_0754.
  (4R)-4-Hydroxy-2-oxoglutarate <=> L-erythro-4-Hydroxyglutamate. L-erythro-4-Hydroxyglutamate + 2-Oxoglutarate <=> (4R)-4-Hydroxy-2-oxoglutarate + L-Glutamate (R05052, EC 2.6.1.1). Catalysed by aspartate aminotransferase: Metho_0198, Metho_0923.
  Glyoxylate <=> Glycolate. Glycolate + Acceptor <=> Glyoxylate + Reduced acceptor (R00476, EC 1.1.99.14). Catalysed by glycolate dehydrogenase FAD-linked subunit: Metho_2409.
  Ammonia <=> Hydroxylamine. Ammonia + NAD+ + H2O <=> Hydroxylamine + NADH + H+ (R00143, EC 1.7.99.1). Catalysed by hydroxylamine reductase: Metho_0402, Metho_1073.
  Acetate <=> Acetyl-CoA. ATP + Acetate + CoA <=> ADP + Acetyl-CoA + Orthophosphate (R00229, EC 6.2.1.13). Catalysed by acetate---CoA ligase (ADP-forming): Metho_0585.
  Acetate <=> Acetyl adenylate. ATP + Acetate <=> Diphosphate + Acetyl adenylate (R00316, EC 6.2.1.1). Catalysed by acetyl-CoA synthetase: Metho_1338, Metho_2047, Metho_2385.
  Acetyl adenylate <=> Acetyl-CoA. Acetyl adenylate + CoA <=> AMP + Acetyl-CoA (R00236, EC 6.2.1.1). Catalysed by acetyl-CoA synthetase: Metho_1338, Metho_2047, Metho_2385.
  Acetaldehyde <=> Acetate. Acetaldehyde + NAD+ + H2O <=> Acetate + NADH + H+ (R00710, EC 1.2.1.3). Catalysed by aldehyde dehydrogenase (NAD+): Metho_0357.
  alpha-D-Ribose 1,2-cyclic phosphate 5-phosphate <=> D-Ribose 1,5-bisphosphate. alpha-D-Ribose 1,2-cyclic phosphate 5-phosphate + H2O <=> D-Ribose 1,5-bisphosphate (R10205, EC 3.1.4.55). Catalysed by phosphoribosyl 1,2-cyclic phosphate phosphodiesterase: Metho_0108.
  (S)-Lactate <=> (R)-Lactate (R01450, EC 5.1.2.1). Catalysed by lactate racemase: Metho_1305.
